Gut microbiome atlas model msp_0473c: Aminoacyl-tRNA biosynthesis
Organism: [Clostridium] sp. 2789STDY5834874 & sp. 2789STDY5608885 (metagenomic species pangenome msp_0473c)
18 reactions.
The model file names no subsystems; reactions are grouped by the subsystem or pathway that their identifiers have in BiGG, VMH, KEGG or MetaCyc, so a group may be only a fragment of its pathway.

1. L-Tyrosine:tRNA(Tyr) ligase (AMP-forming), EC 6.1.1.1
   ATP + H+ + L-Tyrosine + tRNA(Tyr) → PPi + AMP + L-Tyrosyl-tRNA(Tyr)  (cytosol)

2. L-Alanine:tRNA(Ala) ligase (AMP-forming), EC 6.1.1.7
   ATP + L-Alanine + H+ + tRNA(Ala) → PPi + AMP + L-Alanyl-tRNA  (cytosol)

3. L-Arginine:tRNA(Arg) ligase (AMP-forming), EC 6.1.1.19
   ATP + L-Arginine + H+ + tRNA(Arg) → PPi + AMP + L-Arginyl-tRNA  (cytosol)

4. L-Asparagine:tRNA(Asn) ligase (AMP-forming), EC 6.1.1.22
   ATP + H+ + L-Asparagine + tRNA(Asn) → PPi + AMP + Asn-tRNA(Asn)  (cytosol)

5. L-Cysteine:tRNA(Cys) ligase (AMP-forming), EC 6.1.1.16
   ATP + H+ + L-Cysteine + tRNA(Cys) → PPi + AMP + L-Cysteinyl-tRNA(Cys)  (cytosol)

6. L-Glutamine:tRNA(Gln) ligase (AMP-forming), EC 6.1.1.18
   ATP + L-Glutamine + H+ + tRNA(Gln) → PPi + AMP + Gln-tRNA(Gln)  (cytosol)

7. Glycine:tRNA(Gly) ligase (AMP-forming), EC 6.1.1.14
   ATP + Glycine + H+ + tRNA(Gly) → PPi + AMP + Glycyl-tRNA(Gly)  (cytosol)

8. L-Histidine:tRNA(His) ligase (AMP-forming), EC 6.1.1.21
   ATP + H+ + L-Histidine + tRNA(His) → PPi + AMP + L-Histidyl-tRNA(His)  (cytosol)

9. L-Isoleucine:tRNA(Ile) ligase (AMP-forming), EC 6.1.1.5
   ATP + H+ + L-Isoleucine + tRNA(Ile) → PPi + AMP + L-Isoleucyl-tRNA(Ile)  (cytosol)

10. L-Leucine:tRNA(Leu) ligase (AMP-forming), EC 6.1.1.4
   ATP + H+ + L-Leucine + tRNA(Leu) → PPi + AMP + L-Leucyl-tRNA  (cytosol)

11. L-Methionine:tRNAMet ligase (AMP-forming), EC 6.1.1.10
   ATP + L-Methionine + H+ + tRNA(Met) → PPi + AMP + L-Methionyl-tRNA  (cytosol)

12. L-Phenylalanine:tRNA(Ala) ligase (AMP-forming), EC 6.1.1.20
   ATP + L-Phenylalanine + H+ + tRNA(Phe) → PPi + AMP + L-Phenylalanyl-tRNA(Phe)  (cytosol)

13. L-Proline:tRNA(Pro) ligase (AMP-forming), EC 6.1.1.15
   ATP + H+ + L-Proline + tRNA(Pro) → PPi + AMP + L-Prolyl-tRNA(Pro)  (cytosol)

14. L-Serine:tRNA(Ser) ligase (AMP-forming), EC 6.1.1.11
   ATP + L-Serine + tRNA(Ser) → PPi + AMP + L-Seryl-tRNA(Ser)  (cytosol)

15. L-Threonine:tRNA(Thr) ligase (AMP-forming), EC 6.1.1.3
   ATP + L-Threonine + tRNA(Thr) → PPi + AMP + L-Threonyl-tRNA(Thr)  (cytosol)

16. L-Tryptophan -tRNA(Trp) ligase (AMP-forming), EC 6.1.1.2
   ATP + L-Tryptophan + H+ + tRNA(Trp) → PPi + AMP + L-Tryptophanyl-tRNA(Trp)  (cytosol)

17. L-Valine:tRNAVal ligase (AMP-forming), EC 6.1.1.9
   ATP + H+ + L-Valine + tRNA(Val) → PPi + AMP + L-Valyl-tRNA(Val)  (cytosol)

18. L-Aspartate:tRNA(Asp) ligase (AMP-forming), EC 6.1.1.12, 6.1.1.23
   ATP + L-Aspartate + H+ + tRNA(Asp) → PPi + AMP + L-Aspartyl-tRNA(Asp)  (cytosol)